M_tuberculosis_iNJ661m (ankueken/network_reduction_by_balanced_complexes), a genome-scale metabolic model of an organism or community that the file does not name: subsystems with one or two reactions
The model file names no subsystems; reactions are grouped by the subsystem or pathway that their identifiers have in BiGG, VMH, KEGG or MetaCyc, so a group may be only a fragment of its pathway.

Aminosugars metabolism
1. Phosphoacetylglucosamine mutase, EC 5.4.2.3
   N-Acetyl-D-glucosamine 6-phosphate -> N-Acetyl-D-glucosamine 1-phosphate  (cytosol)
2. Phosphoacetylglucosamine mutase, EC 5.4.2.3
   N-Acetyl-D-glucosamine 1-phosphate -> N-Acetyl-D-glucosamine 6-phosphate  (cytosol)

Propanoate metabolism
1. Acetyl-CoA synthase (propionate), EC 6.2.1.17
   ATP C10H12N5O13P3 + Coenzyme A + Propionate (n-C3:0) -> AMP C10H12N5O7P + Propanoyl-CoA + Diphosphate  (cytosol)
2. Propionyl-CoA carboxylase, EC 6.4.1.3
   ATP C10H12N5O13P3 + Bicarbonate + Propanoyl-CoA -> ADP C10H12N5O10P2 + H+ + mmcoa_S + Phosphate  (cytosol)

Thiamine metabolism
1. 4 amino 5 hydroxymethyl 2 methylpyrimidine synthetase
   5-amino-1-(5-phospho-D-ribosyl)imidazole + 2 H+ -> 4-Amino-5-hydroxymethyl-2-methylpyrimidine + Glycolaldehyde + Phosphate  (cytosol)

IMP Biosynthesis
1. Phosphoribosylaminoimidazole carboxylase, EC 4.1.1.21
   5-amino-1-(5-phospho-D-ribosyl)imidazole + CO2 -> 5-amino-1-(5-phospho-D-ribosyl)imidazole-4-carboxylate + H+  (cytosol)
2. Phosphoribosylaminoimidazole carboxylase, EC 4.1.1.21
   5-amino-1-(5-phospho-D-ribosyl)imidazole-4-carboxylate + H+ -> 5-amino-1-(5-phospho-D-ribosyl)imidazole + CO2  (cytosol)

Murein Recycling
1. D-alanine-D-alanine dipeptidase, EC 3.4.13.22
   D-Alanyl-D-alanine + H2O -> 2 D-Alanine  (cytosol)

Ubiquinone Biosynthesis
1. S-adenosylmethione:2-demthylmenaquinone methyltransferase (menaquinone 8)
   2-Demethylmenaquinone 8 + S-Adenosyl-L-methionine + H+ -> S-Adenosyl-L-homocysteine + Menaquinol 8  (cytosol)

beta-Alanine metabolism
1. B alanine pyruvate aminotransferase, EC 2.6.1.18
   Beta-Alanine + Pyruvate -> L-Alanine + Malonate semialdehyde  (cytosol)
2. B alanine pyruvate aminotransferase, EC 2.6.1.18
   L-Alanine + Malonate semialdehyde -> Beta-Alanine + Pyruvate  (cytosol)

ROS Detoxification
1. Catalase, EC 1.11.1.21, 1.11.1.6
   2 Hydrogen peroxide -> 2 H2O + O2  (cytosol)
2. Superoxide dismutase, EC 1.15.1.1
   2 H+ + 2 Superoxide anion -> Hydrogen peroxide + O2  (cytosol)

Methanogenesis
1. CODH2r
   Carbon monoxide + 2 Ferredoxin (oxidized) 2[4Fe-4S] + H2O -> CO2 + 2 Ferredoxin (reduced) 2[4Fe-4S] + 2 H+  (cytosol)
2. CODH2r
   CO2 + 2 Ferredoxin (reduced) 2[4Fe-4S] + 2 H+ -> Carbon monoxide + 2 Ferredoxin (oxidized) 2[4Fe-4S] + H2O  (cytosol)

Sulfite metabolism
1. Cyanide sulfurtransferase, EC 2.8.1.1
   Hydrogen cyanide + Thiosulfate -> H+ + Sulfite + Thiocyanate  (cytosol)

Pyrimidine metabolism
1. DCTP deaminase, EC 3.5.4.13
   CTP C9H12N3O14P3 + H2O + H+ -> Ammonium + UTP C9H11N2O15P3  (cytosol)

Folate biosynthesis
1. Dihydroneopterin aldolase
   Dihydroneopterin -> 2 Amino 4 hydroxy 6 hydroxymethyl 7 8 dihydropteridine C7H9N5O2 + Glycolaldehyde + H+  (cytosol)

UTP/CTP de novo Synthesis
1. DHORD3, EC 1.3.3.1
   dhor_S + Menaquinone 6 -> Menaquinol 6 + Orotate C5H3N2O4  (cytosol)
2. DHORD3, EC 1.3.3.1
   Menaquinol 6 + Orotate C5H3N2O4 -> dhor_S + Menaquinone 6  (cytosol)

Fatty Acid Degradation
1. Fatty acid  CoA ligase  tetradecanoate
   ATP C10H12N5O13P3 + Coenzyme A + Tetradecanoate (n-C14:0) -> AMP C10H12N5O7P + Diphosphate + Tetradecanoyl-CoA (n-C14:0CoA)  (cytosol)
2. Fatty acid  CoA ligase  tetradecanoate
   AMP C10H12N5O7P + Diphosphate + Tetradecanoyl-CoA (n-C14:0CoA) -> ATP C10H12N5O13P3 + Coenzyme A + Tetradecanoate (n-C14:0)  (cytosol)

Methane metabolism
1. Formate dehydrogenase, EC 1.2.1.2
   Formate + Nicotinamide adenine dinucleotide -> CO2 + Nicotinamide adenine dinucleotide - reduced  (cytosol)

Respiration
1. FRDOr_f
   Reduced ferredoxin + Nicotinamide adenine dinucleotide phosphate -> Oxidized ferredoxin + H+ + Nicotinamide adenine dinucleotide phosphate - reduced  (cytosol)
2. FRDOr_b
   Oxidized ferredoxin + H+ + Nicotinamide adenine dinucleotide phosphate - reduced -> Reduced ferredoxin + Nicotinamide adenine dinucleotide phosphate  (cytosol)

Heme synthesis
1. G1SATi
   L-Glutamate 1-semialdehyde -> 5-Amino-4-oxopentanoate  (cytosol)

Galactose metabolism
1. Galactose 1 phosphate uridylyltransferase, EC 2.7.7.10, 2.7.7.64
   Alpha-D-Galactose 1-phosphate + H+ + UTP C9H11N2O15P3 -> Diphosphate + UDPgalactose  (cytosol)
2. Galactose 1 phosphate uridylyltransferase, EC 2.7.7.10, 2.7.7.64
   Diphosphate + UDPgalactose -> Alpha-D-Galactose 1-phosphate + H+ + UTP C9H11N2O15P3  (cytosol)

Glycine, serine and threonine metabolism
1. Glycine-cleavage complex, EC 1.4.4.2
   Glycine + H+ + Lipoylprotein S2X -> S Aminomethyldihydrolipoylprotein CH6NS2X + CO2  (cytosol)

One carbon pool by folate
1. Glycine cleavage complex, EC 2.1.2.10
   S Aminomethyldihydrolipoylprotein CH6NS2X + 5,6,7,8-Tetrahydrofolate -> Dihydrolipolprotein H2S2X + 5,10-Methylenetetrahydrofolate + Ammonium  (cytosol)

Fructose and mannose metabolism
1. GDP-L-fucose synthase, EC 1.1.1.271
   GDP-4-dehydro-6-deoxy-D-mannose + H+ + Nicotinamide adenine dinucleotide phosphate - reduced -> GDP-L-fucose + Nicotinamide adenine dinucleotide phosphate  (cytosol)
2. Mannose 1 phosphate guanylyltransferase, EC 2.7.7.13
   GTP C10H12N5O14P3 + H+ + D-Mannose 1-phosphate -> GDP-D-mannose + Diphosphate  (cytosol)

Glyoxylate and dicarboxylate metabolism
1. Glyoxylate oxidase
   Glyoxylate + H2O + Nicotinamide adenine dinucleotide -> 2 H+ + Nicotinamide adenine dinucleotide - reduced + Oxalate  (cytosol)

Nitrogen metabolism
1. Carboxylic acid dissociation
   CO2 + H2O -> Carbonic acid  (cytosol)
2. Carboxylic acid dissociation
   Carbonic acid -> CO2 + H2O  (cytosol)

Ubiquinone and other terpenoid-quinone biosynthesis
1. ICHORSi
   Chorismate -> Isochorismate  (cytosol)

Channel-type facilitator
1. Potassium transport out via proton antiport
   H+ [extracellular space] + Potassium [cytosol] -> H+ [cytosol] + Potassium [extracellular space]
2. Potassium transport out via proton antiport
   H+ [cytosol] + Potassium [extracellular space] -> H+ [extracellular space] + Potassium [cytosol]

Starch and sucrose metabolism
1. Alpha glucosidase, EC 3.2.1.20
   H2O + Maltose C12H22O11 -> 2 D-Glucose  (cytosol)

Inositol phosphate metabolism
1. Myo Inositol 1 phosphate synthase, EC 5.5.1.4
   D-Glucose 6-phosphate -> 1D-myo-Inositol 1-phosphate  (cytosol)

Inositol Metabolism
1. Methylmalonate-semialdehyde dehydrogenase (malonic semialdehyde), EC 1.2.1, 1.2.1.18, 1.2.1.27
   Coenzyme A + Malonate semialdehyde + Nicotinamide adenine dinucleotide -> Acetyl-CoA + CO2 + Nicotinamide adenine dinucleotide - reduced  (cytosol)

Porphyrin and chlorophyll metabolism
1. Mg-protoporphyrin IX magnesium-lyase, EC 6.6.1.1
   ATP C10H12N5O13P3 + H2O + Magnesium + Protoporphyrin -> ADP C10H12N5O10P2 + 3 H+ + Magnesium protoporphyrin + Phosphate  (cytosol)
2. Mg-protoporphyrin IX magnesium-lyase, EC 6.6.1.1
   ADP C10H12N5O10P2 + 3 H+ + Magnesium protoporphyrin + Phosphate -> ATP C10H12N5O13P3 + H2O + Magnesium + Protoporphyrin  (cytosol)

Glutathione metabolism
1. 5-Oxoproline amidohydrolase (ATP-hydrolysing) (ir), EC 3.5.2.9
   5-Oxoproline + ATP C10H12N5O13P3 + 2 H2O -> ADP C10H12N5O10P2 + L-Glutamate + H+ + Phosphate  (cytosol)
2. 5-Oxoproline amidohydrolase (ATP-hydrolysing) (ir), EC 3.5.2.9
   ADP C10H12N5O10P2 + L-Glutamate + H+ + Phosphate -> 5-Oxoproline + ATP C10H12N5O13P3 + 2 H2O  (cytosol)

Glyoxylate Metabolism
1. OXACOAL, EC 6.2.1.8
   ATP C10H12N5O13P3 + Coenzyme A + Oxalate -> AMP C10H12N5O7P + Oxalyl-CoA + Diphosphate  (cytosol)
2. OXACOAL, EC 6.2.1.8
   AMP C10H12N5O7P + Oxalyl-CoA + Diphosphate -> ATP C10H12N5O13P3 + Coenzyme A + Oxalate  (cytosol)

Phenylalanine metabolism
1. L-Phenylalanine carboxy-lyase, EC 4.1.1.28, 4.1.1.53
   H+ + L-Phenylalanine -> CO2 + Phenethylamine  (cytosol)
2. Phenethylamine oxidase, EC 1.4.3.21, 1.4.3.22, 1.4.3.4
   H2O + O2 + Phenethylamine -> Hydrogen peroxide + Ammonium + Phenylacetaldehyde  (cytosol)

Transport of unknown mechanism
1. Inorganic phosphate exchange, diffusion
   Phosphate [cytosol] -> Phosphate [extracellular space]
2. Inorganic phosphate exchange, diffusion
   Phosphate [extracellular space] -> Phosphate [cytosol]

Central Metabolism
1. Pyruvate,phosphate dikinase., EC 2.7.9.1
   ATP C10H12N5O13P3 + Phosphate + Pyruvate -> AMP C10H12N5O7P + H+ + Phosphoenolpyruvate + Diphosphate  (cytosol)

CoA Biosynthesis
1. 4'-Phosphopantothenate:L-cysteine ligase, EC 6.3.2, 6.3.2.5
   D-4'-Phosphopantothenate + ATP C10H12N5O13P3 + L-Cysteine -> N-((R)-4-Phosphopantothenoyl)-L-cysteine + AMP C10H12N5O7P + H+ + Diphosphate  (cytosol)

Pentose and glucuronate interconversions
1. D-ribulokinase (D-ribulose), EC 2.7.1.16, 2.7.1.47
   ATP C10H12N5O13P3 + D-Ribulose -> ADP C10H12N5O10P2 + H+ + D-Ribulose 5-phosphate  (cytosol)
2. D-ribulokinase (D-ribulose), EC 2.7.1.16, 2.7.1.47
   ADP C10H12N5O10P2 + H+ + D-Ribulose 5-phosphate -> ATP C10H12N5O13P3 + D-Ribulose  (cytosol)

Nucleotides
1. Sulfate adenylyltransferase, EC 2.7.7.4
   ATP C10H12N5O13P3 + H+ + Sulfate -> Adenosine 5'-phosphosulfate + Diphosphate  (cytosol)

Cofactor Metabolism
1. SHCHCS
   Isochorismate + Succinic semialdehyde -> 2-Succinyl-6-hydroxy-2,4-cyclohexadiene-1-carboxylate + Pyruvate  (cytosol)

Tryptophan metabolism
1. Tryptophan transaminase, EC 2.6.1.27
   2-Oxoglutarate + L-Tryptophan -> L-Glutamate + Indolepyruvate C11H8NO3  (cytosol)
2. Tryptophan transaminase, EC 2.6.1.27
   L-Glutamate + Indolepyruvate C11H8NO3 -> 2-Oxoglutarate + L-Tryptophan  (cytosol)

Nucleotide interconversion
1. URIDK1
   ATP C10H12N5O13P3 + UMP C9H11N2O9P -> ADP C10H12N5O10P2 + UDP C9H11N2O12P2  (cytosol)